D-sorbitol biosynthesis I in an organism or community that the file does not name
Subsystem of Leptolyngbya_sp.O-77 (paromita98/RECONSTRUCTION-OF-GENOME-SCALE-METABOLIC-MODEL), a genome-scale metabolic model of an organism or community that the file does not name. It holds 4 reactions and 1 gene.

- D-glucose-6-phosphate <=> D-fructose-6-phosphate in the cytosol. D-glucose-6-phosphate aldose-ketose-isomerase (EC 5.3.1.9), encoded by NZ_AP017367_1_1253270_1251738.
- beta-D-Glucose 6-phosphate <=> D-fructose-6-phosphate in the cytosol. beta-D-Glucose 6-phosphate ketol-isomerase (EC 5.3.1.9), encoded by NZ_AP017367_1_1253270_1251738.
- D-glucose-6-phosphate <=> beta-D-Glucose 6-phosphate in the cytosol. alpha-D-Glucose 6-phosphate ketol-isomerase (EC 5.3.1.9), encoded by NZ_AP017367_1_1253270_1251738.
- 6-O-phosphonato-alpha-D-glucopyranose <=> 6-O-phosphonato-beta-D-fructofuranose in the cytosol. alpha-D-Glucose 6-phosphate ketol-isomerase (EC 5.3.1.9), encoded by NZ_AP017367_1_1253270_1251738.